Cardiolipin Biosynthesis CL(a-13:0/i-16:0/i-12:0/i-13:0) (SMP0046659, PW047565)

Organism: Homo sapiens
Category: Disease

Summary:
Cardiolipin (CL) is an important component of the inner mitochondrial membrane where it constitutes about 20% of the total lipid composition. It is essential for the optimal function of numerous enzymes that are involved in mitochondrial energy metabolism. (Wikipedia) Cardiolipin biosynthesis occurs mainly in the mitochondria, but there also exists an alternative synthesis route for CDP-diacylglycerol that takes place in the endoplasmic reticulum. This second route may supplement this pathway. All membrane-localized enzymes are coloured dark green in the image. First, dihydroxyacetone phosphate (or glycerone phosphate) from glycolysis is used by the cytosolic enzyme glycerol-3-phosphate dehydrogenase [NAD(+)] to synthesize sn-glycerol 3-phosphate. Second, the mitochondrial outer membrane enzyme glycerol-3-phosphate acyltransferase esterifies an acyl-group to the sn-1 position of sn-glycerol 3-phosphate to form 1-acyl-sn-glycerol 3-phosphate (lysophosphatidic acid or LPA). Third, the enzyme 1-acyl-sn-glycerol-3-phosphate acyltransferase converts LPA into phosphatidic acid (PA or 1,2-diacyl-sn-glycerol 3-phosphate) by esterifying an acyl-group to the sn-2 position of the glycerol backbone. PA is then transferred to the inner mitochondrial membrane to continue cardiolipin synthesis. Fourth, magnesium-dependent phosphatidate cytidylyltransferase catalyzes the conversion of PA into CDP-diacylglycerol. Fifth, CDP-diacylglycerol--glycerol-3-phosphate 3-phosphatidyltransferase synthesizes phosphatidylglycerophosphate (PGP). Sixth, phosphatidylglycerophosphatase and protein-tyrosine phosphatase dephosphorylates PGP to form phosphatidylglycerol (PG). Last, cardiolipin synthase catalyzes the synthesis of cardiolipin by transferring a phosphatidyl group from a second CDP-diacylglycerol to PG. It requires a divalent metal cation cofactor. Newly synthesized cardiolipins undergo remodeling, a process carried out by the enzyme tafazzin. A mutated tafazzin gene disrupts this post-synthetic remodeling and causes Barth syndrome (BTHS), an X-linked human disease (PMID: 16973164). BTHS patients seem to lack acyl specificity and consequently, many potential cardiolipin species can exist (PMID: 16226238).

Proteins:
Phosphatidate cytidylyltransferase 2 (CDS2, O95674); Cardiolipin synthase (CRLS1, Q9UJA2); CDP-diacylglycerol--glycerol-3-phosphate 3-phosphatidyltransferase, mitochondrial (PGS1, Q32NB8); Glycerol-3-phosphate acyltransferase 1, mitochondrial (GPAM, Q9HCL2); Glycerol-3-phosphate dehydrogenase [NAD(+)], cytoplasmic (GPD1, P21695); Phosphatidylglycerophosphatase and protein-tyrosine phosphatase 1 (PTPMT1, Q8WUK0); 1-acyl-sn-glycerol-3-phosphate acyltransferase epsilon (AGPAT5, Q9NUQ2)

Metabolites:
Anteisotridecanoyl-CoA; CDP-DG(a-13:0/i-16:0); CDP-DG(i-12:0/i-13:0); CL(a-13:0/i-16:0/i-12:0/i-13:0); Coenzyme A; Cytidine monophosphate; Cytidine triphosphate; Dihydroxyacetone phosphate; Glycerol 3-phosphate; Hydrogen Ion; Isohexadecanoyl-CoA; LPA(a-13:0/0:0); NAD; NADH; PA(a-13:0/i-16:0); PG(a-13:0/i-16:0); PGP(a-13:0/i-16:0); Phosphate; Pyrophosphate; Water

Reactions and transport:
1. NADH + Dihydroxyacetone phosphate + Hydrogen Ion => NAD + Glycerol 3-phosphate; enzyme: Glycerol-3-phosphate dehydrogenase [NAD(+)], cytoplasmic (GPD1)
2. Anteisotridecanoyl-CoA + Glycerol 3-phosphate => Coenzyme A + LPA(a-13:0/0:0); enzyme: Glycerol-3-phosphate acyltransferase 1, mitochondrial (GPAM)
3. Isohexadecanoyl-CoA + LPA(a-13:0/0:0) => Coenzyme A + PA(a-13:0/i-16:0); enzyme: 1-acyl-sn-glycerol-3-phosphate acyltransferase epsilon (AGPAT5)
4. Cytidine triphosphate + PA(a-13:0/i-16:0) => CDP-DG(a-13:0/i-16:0) + Pyrophosphate; enzyme: Phosphatidate cytidylyltransferase 2 (CDS2); EC 2.7.7.41
5. CDP-DG(a-13:0/i-16:0) + Glycerol 3-phosphate => Cytidine monophosphate + PGP(a-13:0/i-16:0); enzyme: CDP-diacylglycerol--glycerol-3-phosphate 3-phosphatidyltransferase, mitochondrial (PGS1); EC 2.7.8.5
6. Water + PGP(a-13:0/i-16:0) => Phosphate + PG(a-13:0/i-16:0); enzyme: Phosphatidylglycerophosphatase and protein-tyrosine phosphatase 1 (PTPMT1)
7. CDP-DG(i-12:0/i-13:0) + PG(a-13:0/i-16:0) => Cytidine monophosphate + CL(a-13:0/i-16:0/i-12:0/i-13:0); enzyme: Cardiolipin synthase (CRLS1)

Linked pathways:
Glycolysis via Dihydroxyacetone phosphate

References:
PMID 16678169, PMID 21173190, PMID 22409430, PMID 18238778, PMID 16460752, PMID 24549054, PMID 7772607, PMID 14702039, PMID 17974005